One subsystem of TBepi4208 (joshamilton/Hamilton_acI_2017), a genome-scale metabolic model of an organism or community that the file does not name: 4 reactions and 4 genes.
The model file names no subsystems; reactions are grouped by the subsystem or pathway that their identifiers have in BiGG, VMH, KEGG or MetaCyc, so a group may be only a fragment of its pathway.

1. Chorismate hydroxymutase, EC 5.4.4.2, 5.4.99.6
   Chorismate <=> Isochorismate  (cytosol)
   Genes: TBepi4208_CDS_1940 or TBepi4208_CDS_1940

2. 2-succinyl-5-enolpyruvyl-6-hydroxy-3-cyclohexene-1-carboxylate, EC 2.2.1.9
   2-Oxoglutarate + Isochorismate => 2-Succinyl-5-enolpyruvyl-6-hydroxy-3-cyclohexene-1-carboxylate  (cytosol)
   Genes: TBepi4208_CDS_1939

3. L-Tyrosine:2-oxoglutarate aminotransferase, EC 2.6.1.1, 2.6.1.5, 2.6.1.57
   L-Tyrosine <=> p-hydroxyphenylpyruvate  (cytosol)
   Genes: TBepi4208_CDS_1539 and unknown gene

4. O-Succinylbenzoate:CoA ligase (AMP-forming), EC 6.2.1.26
   Succinylbenzoate => Succinylbenzoyl-CoA  (cytosol)
   Genes: TBepi4208_CDS_1651

Subsystem: Ubiquinone and other terpenoid-quinone biosynthesis